# Cardiolipin Biosynthesis CL(20:4(5Z,8Z,11Z,14Z)/16:0/22:5(7Z,10Z,13Z,16Z,19Z)/20:2(11Z,14Z)) (SMP0233620)

Organism: Homo sapiens
Category: Metabolite Pathway / Metabolic

## Reactions among these elements
1. Cytidine triphosphate + PA(20:4(5Z,8Z,11Z,14Z)/16:0) => Pyrophosphate + CDP-DG(20:4(5Z,8Z,11Z,14Z)/16:0); catalyst: Phosphatidate cytidylyltransferase 2 (CDS2)
2. Dihydroxyacetone phosphate + NADH => Glycerol 3-phosphate + NAD; catalyst: Glycerol-3-phosphate dehydrogenase [NAD(+)], cytoplasmic (GPD1)
3. CDP-DG(20:4(5Z,8Z,11Z,14Z)/16:0) + Glycerol 3-phosphate => PGP(20:4(5Z,8Z,11Z,14Z)/16:0) + Cytidine monophosphate; catalyst: CDP-diacylglycerol--glycerol-3-phosphate 3-phosphatidyltransferase, mitochondrial (PGS1)
4. Arachidonyl-CoA + Glycerol 3-phosphate => Coenzyme A + LysoPA(20:4(5Z,8Z,11Z,14Z)/0:0); catalyst: Glycerol-3-phosphate acyltransferase (GPAM)

## Proteins
Glycerol-3-phosphate dehydrogenase [NAD(+)], cytoplasmic (GPD1, P21695); 1-Acyl-sn-glycerol-3-phosphate acyltransferase epsilon (AGPAT5, Q9NUQ2); Phosphatidate cytidylyltransferase 2 (CDS2, O95674); CDP-diacylglycerol--glycerol-3-phosphate 3-phosphatidyltransferase, mitochondrial (PGS1, Q32NB8); Phosphatidylglycerophosphatase and protein-tyrosine phosphatase 1 (PTPMT1, Q8WUK0); Cardiolipin synthase (CRLS1, Q9UJA2); Glycerol-3-phosphate acyltransferase

## Genes in the diagram
GPAM

## Metabolites
Arachidonyl-CoA; CDP-DG(20:4(5Z,8Z,11Z,14Z)/16:0); Coenzyme A; Cytidine monophosphate; Cytidine triphosphate; Dihydroxyacetone phosphate; Glycerol 3-phosphate; Hydrogen Ion; LysoPA(20:4(5Z,8Z,11Z,14Z)/0:0); NAD; NADH; PA(20:4(5Z,8Z,11Z,14Z)/16:0); PG(16:0/16:0); PGP(20:4(5Z,8Z,11Z,14Z)/16:0); Phosphate; Pyrophosphate; Water

## Description
Cardiolipin (CL) is an important component of the inner mitochondrial membrane where it constitutes about 20% of the total lipid composition. It is essential for the optimal function of numerous enzymes that are involved in mitochondrial energy metabolism (Wikipedia). Cardiolipin biosynthesis occurs mainly in the mitochondria, but there also exists an alternative synthesis route for CDP-diacylglycerol that takes place in the endoplasmic reticulum. This second route may supplement this pathway. All membrane-localized enzymes are coloured dark green in the image. First, dihydroxyacetone phosphate (or glycerone phosphate) from glycolysis is used by the cytosolic enzyme glycerol-3-phosphate dehydrogenase [NAD(+)] to synthesize sn-glycerol 3-phosphate. Second, the mitochondrial outer membrane enzyme glycerol-3-phosphate acyltransferase esterifies an acyl-group to the sn-1 position of sn-glycerol 3-phosphate to form 1-acyl-sn-glycerol 3-phosphate (lysophosphatidic acid or LPA). Third, the enzyme 1-acyl-sn-glycerol-3-phosphate acyltransferase converts LPA into phosphatidic acid (PA or 1,2-diacyl-sn-glycerol 3-phosphate) by esterifying an acyl-group to the sn-2 position of the glycerol backbone. PA is then transferred to the inner mitochondrial membrane to continue cardiolipin synthesis. Fourth, magnesium-dependent phosphatidate cytidylyltransferase catalyzes the conversion of PA into CDP-diacylglycerol. Fifth, CDP-diacylglycerol--glycerol-3-phosphate 3-phosphatidyltransferase synthesizes phosphatidylglycerophosphate (PGP). Sixth, phosphatidylglycerophosphatase and protein-tyrosine phosphatase dephosphorylates PGP to form phosphatidylglycerol (PG). Last, cardiolipin synthase catalyzes the synthesis of cardiolipin by transferring a phosphatidyl group from a second CDP-diacylglycerol to PG. It requires a divalent metal cation cofactor.

## References
PMID 16678169, PMID 21173190, PMID 22409430, PMID 16460752, PMID 24549054, PMID 7772607, PMID 14702039, PMID 17974005